# Metabolic pathways - Pseudomonas coronafaciens pv. oryzae (part 7 of 8)
KEGG pathway pcof01100
Organism: Pseudomonas coronafaciens pv. oryzae (Prokaryotes > Bacteria > other Gammaproteobacteria > Pseudomonas)
The steps and any description are KEGG's general ones. This genome's genes are matched to them by orthology.

Further reactions
* L-Serine <=> 5,10-Methylenetetrahydromethanopterin. L-Serine + 5,6,7,8-Tetrahydromethanopterin <=> 5,10-Methylenetetrahydromethanopterin + Glycine + H2O (R09099, EC 2.1.2.1). Catalysed by glycine hydroxymethyltransferase: POR16_03935, POR16_23205.
* Chitin <=> N-Acetyl-D-glucosamine. Chitin + H2O <=> N-Acetyl-D-glucosamine + Chitin (R01206, EC 3.2.1.14). Catalysed by chitinase: POR16_23505.
* N-Acetyl-D-glucosamine <=> N-Acetyl-alpha-D-glucosamine 1-phosphate. N-Acetyl-D-glucosamine + ATP <=> N-Acetyl-alpha-D-glucosamine 1-phosphate + ADP (R08968, EC 2.7.1.162, 2.7.1.-). Catalysed by N-acetylmuramate 1-kinase: POR16_22725.
* Chitin <=> Chitobiose. Chitin + H2O <=> Chitobiose + Chitin (R02334, EC 3.2.1.14). Catalysed by chitinase: POR16_23505.
* Chitobiose <=> N-Acetyl-D-glucosamine. Chitobiose + H2O <=> 2 N-Acetyl-D-glucosamine (R00022, EC 3.2.1.52). Catalysed by beta-N-acetylhexosaminidase: nagZ (POR16_14960).
* Uroporphyrinogen I <=> Coproporphyrinogen I. Uroporphyrinogen I <=> Coproporphyrinogen I + 4 CO2 (R04972, EC 4.1.1.37). Catalysed by uroporphyrinogen decarboxylase: hemE.
* Protoporphyrin <=> Magnesium protoporphyrin. ATP + Protoporphyrin + Magnesium cation + H2O <=> ADP + Orthophosphate + Magnesium protoporphyrin + 2 H+ (R03877, EC 6.6.1.1). Catalysed by magnesium chelatase subunit I: POR16_13495.
* Heme <=> Heme O. Heme + H2O + trans,trans-Farnesyl diphosphate <=> Heme O + Diphosphate (R07411, EC 2.5.1.141). Catalysed by heme o synthase: cyoE (POR16_18530).
* Hydroxyproline <=> L-1-Pyrroline-3-hydroxy-5-carboxylate. Hydroxyproline + NAD+ <=> L-1-Pyrroline-3-hydroxy-5-carboxylate + NADH + H+ (R03291, EC 1.5.1.2). Catalysed by pyrroline-5-carboxylate reductase: POR16_02070.
* Hydroxyproline <=> L-1-Pyrroline-3-hydroxy-5-carboxylate. Hydroxyproline + NADP+ <=> L-1-Pyrroline-3-hydroxy-5-carboxylate + NADPH + H+ (R03293, EC 1.5.1.2). Catalysed by pyrroline-5-carboxylate reductase: POR16_02070.
* alpha-D-Ribose 1-phosphate <=> D-Ribose 5-phosphate (R01057, EC 5.4.2.2). Catalysed by phosphoglucomutase: POR16_13075; phosphomannomutase / phosphoglucomutase: POR16_00155.
* UMP <=> UTP. UTP + H2O <=> UMP + Diphosphate (R00662, EC 3.6.1.9, 3.6.1.-). Catalysed by nucleoside triphosphate diphosphatase: mazG; nucleoside triphosphate pyrophosphatase: POR16_04560; UTP pyrophosphatase: POR16_02235.
* UMP <=> Uridine. UMP + H2O <=> Uridine + Orthophosphate (R00963, EC 3.1.3.5). Catalysed by 5'-nucleotidase: POR16_09495; 5'/3'-nucleotidase: surE.
* UMP <=> Uracil. UMP + Diphosphate <=> Uracil + 5-Phospho-alpha-D-ribose 1-diphosphate (R00966, EC 2.4.2.9). Catalysed by uracil phosphoribosyltransferase: upp (POR16_19375); pyrimidine operon attenuation protein / uracil phosphoribosyltransferase: pyrR (POR16_02105).
* UMP <=> Uracil. UMP + H2O <=> Uracil + D-Ribose 5-phosphate (R12955, EC 3.2.2.10). Catalysed by pyrimidine/purine-5'-nucleotide nucleosidase: POR16_07805.
* Riboflavin <=> FMN. FMN + H2O <=> Riboflavin + Orthophosphate (R00548, EC 3.1.3.102). Catalysed by FMN hydrolase / 5-amino-6-(5-phospho-D-ribitylamino)uracil phosphatase: POR16_00380.
* Thiamin diphosphate <=> Thiamin monophosphate. Thiamin diphosphate + H2O <=> Thiamin monophosphate + Orthophosphate (R00615, EC 3.6.1.-). Catalysed by ribosome biogenesis GTPase / thiamine phosphate phosphatase: rsgA.
* Thiamin diphosphate <=> Thiamin triphosphate. Thiamin diphosphate + ADP <=> Thiamin triphosphate + AMP (R11319, EC 2.7.4.3). Catalysed by adenylate kinase: POR16_17635.
* Inositol 1-phosphate <=> myo-Inositol. Inositol 1-phosphate + H2O <=> myo-Inositol + Orthophosphate (R01185, EC 3.1.3.25). Catalysed by myo-inositol-1(or 4)-monophosphatase: POR16_18075, POR16_21875.
* myo-Inositol <=> 2,4,6/3,5-Pentahydroxycyclohexanone. myo-Inositol + NAD+ <=> 2,4,6/3,5-Pentahydroxycyclohexanone + NADH + H+ (R01183, EC 1.1.1.18). Catalysed by myo-inositol 2-dehydrogenase / D-chiro-inositol 1-dehydrogenase: POR16_14895.
* 2,4,6/3,5-Pentahydroxycyclohexanone <=> 3D-3,5/4-Trihydroxycyclohexane-1,2-dione. 2,4,6/3,5-Pentahydroxycyclohexanone <=> 3D-3,5/4-Trihydroxycyclohexane-1,2-dione + H2O (R02782, EC 4.2.1.44). Catalysed by inosose dehydratase: iolE (POR16_14920).
* 3D-3,5/4-Trihydroxycyclohexane-1,2-dione <=> 5-Deoxy-D-glucuronate. 3D-3,5/4-Trihydroxycyclohexane-1,2-dione + H2O <=> 5-Deoxy-D-glucuronate (R08603, EC 3.7.1.22). Catalysed by 3D-(3,5/4)-trihydroxycyclohexane-1,2-dione acylhydrolase (decyclizing): iolD (POR16_14900).
* 5-Deoxy-D-glucuronate <=> 2-Deoxy-5-keto-D-gluconic acid (R08503, EC 5.3.1.30). Catalysed by 5-deoxy-glucuronate isomerase: iolB (POR16_14915).
* Menaquinone <=> Menaquinol. Menaquinone + H+ + NADH <=> Menaquinol + NAD+ (R02964, EC 1.6.5.2). Catalysed by NAD(P)H dehydrogenase (quinone): POR16_06975; NAD(P)H dehydrogenase (quinone): wrbA (POR16_06755); NAD(P)H dehydrogenase (quinone): POR16_10865.
* 4-Hydroxybenzoate <=> 4-Hydroxybenzaldehyde. 4-Hydroxybenzaldehyde + NAD+ + H2O <=> 4-Hydroxybenzoate + NADH + H+ (R01293, EC 1.2.1.28). Catalysed by benzaldehyde dehydrogenase (NAD): POR16_12695.
* 4-Hydroxybenzoate <=> 3,4-Dihydroxybenzoate. 4-Hydroxybenzoate + Oxygen + NADPH + H+ <=> 3,4-Dihydroxybenzoate + NADP+ + H2O (R01298, EC 1.14.13.2). Catalysed by p-hydroxybenzoate 3-monooxygenase: pobA (POR16_07795).
* 2-Polyprenyl-6-methoxyphenol <=> 2-Polyprenyl-6-methoxy-1,4-benzoquinone. 2-Polyprenyl-6-methoxyphenol + Oxygen <=> 2-Polyprenyl-6-methoxy-1,4-benzoquinone + H2O (R08773, EC 1.14.13.-). Catalysed by 2-octaprenyl-6-methoxyphenol hydroxylase: ubiH.
* 2-Polyprenyl-6-methoxy-1,4-benzoquinone <=> 2-Polyprenyl-3-methyl-6-methoxy-1,4-benzoquinone. 2-Polyprenyl-6-methoxy-1,4-benzoquinone + S-Adenosyl-L-methionine <=> 2-Polyprenyl-3-methyl-6-methoxy-1,4-benzoquinone + S-Adenosyl-L-homocysteine (R08774). Catalysed by demethylmenaquinone methyltransferase / 2-methoxy-6-polyprenyl-1,4-benzoquinol methylase: ubiE.
* 2-Polyprenyl-3-methyl-6-methoxy-1,4-benzoquinone <=> 2-Polyprenyl-3-methyl-5-hydroxy-6-methoxy-1,4-benzoquinone. 2-Polyprenyl-3-methyl-6-methoxy-1,4-benzoquinone + Reduced acceptor + Oxygen <=> 2-Polyprenyl-3-methyl-5-hydroxy-6-methoxy-1,4-benzoquinone + Acceptor + H2O (R08775, EC 1.14.13.-). Catalysed by 3-demethoxyubiquinol 3-hydroxylase: coq7.
* Links Ubiquinol and Ubiquinone. 2 Ubiquinol + Oxygen + 4 H+ <=> 2 Ubiquinone + 2 H2O + 4 H+ (R11325, EC 7.1.1.7). Catalysed by cytochrome bd ubiquinol oxidase subunit I: POR16_03870; cytochrome bd ubiquinol oxidase subunit II: cydB (POR16_03875).
* Links Ubiquinol and Ubiquinone. 2 Ubiquinol + Oxygen + 8 H+ <=> 2 Ubiquinone + 2 H2O + 8 H+ (R11335, EC 7.1.1.3). Catalysed by cytochrome o ubiquinol oxidase subunit II: cyoA (POR16_18550); cytochrome o ubiquinol oxidase subunit I: cyoB (POR16_18545).
* meso-2,6-Diaminoheptanedioate <=> UDP-N-acetylmuramoyl-L-alanyl-gamma-D-glutamyl-meso-2,6-diaminopimelate. ATP + UDP-N-acetylmuramoyl-L-alanyl-D-glutamate + meso-2,6-Diaminoheptanedioate <=> ADP + Orthophosphate + UDP-N-acetylmuramoyl-L-alanyl-gamma-D-glutamyl-meso-2,6-diaminopimelate (R02788, EC 6.3.2.13). Catalysed by UDP-N-acetylmuramoyl-L-alanyl-D-glutamate--2,6-diaminopimelate ligase: POR16_04825.
* UDP-N-acetylmuramoyl-L-alanyl-gamma-D-glutamyl-meso-2,6-diaminopimelate <=> UDP-N-acetylmuramoyl-L-alanyl-D-glutamyl-6-carboxy-L-lysyl-D-alanyl-D-alanine. ATP + UDP-N-acetylmuramoyl-L-alanyl-gamma-D-glutamyl-meso-2,6-diaminopimelate + D-Alanyl-D-alanine <=> ADP + Orthophosphate + UDP-N-acetylmuramoyl-L-alanyl-D-glutamyl-6-carboxy-L-lysyl-D-alanyl-D-alanine (R04617, EC 6.3.2.10). Catalysed by UDP-N-acetylmuramoyl-tripeptide--D-alanyl-D-alanine ligase: murF (POR16_04830).
* UDP-N-acetylmuramoyl-L-alanyl-D-glutamyl-6-carboxy-L-lysyl-D-alanyl-D-alanine <=> Undecaprenyl-diphospho-N-acetylmuramoyl-L-alanyl-D-glutamyl-meso-2,6-diaminopimeloyl-D-alanyl-D-alanine. UDP-N-acetylmuramoyl-L-alanyl-D-glutamyl-6-carboxy-L-lysyl-D-alanyl-D-alanine + di-trans,poly-cis-Undecaprenyl phosphate <=> UMP + Undecaprenyl-diphospho-N-acetylmuramoyl-L-alanyl-D-glutamyl-meso-2,6-diaminopimeloyl-D-alanyl-D-alanine (R05630, EC 2.7.8.13). Catalysed by phospho-N-acetylmuramoyl-pentapeptide-transferase: POR16_04835.
* Undecaprenyl-diphospho-N-acetylmuramoyl-L-alanyl-D-glutamyl-meso-2,6-diaminopimeloyl-D-alanyl-D-alanine <=> Undecaprenyl-diphospho-N-acetylmuramoyl-(N-acetylglucosamine)-L-alanyl-D-glutamyl-meso-2,6-diaminopimeloyl-D-alanyl-D-alanine. Undecaprenyl-diphospho-N-acetylmuramoyl-L-alanyl-D-glutamyl-meso-2,6-diaminopimeloyl-D-alanyl-D-alanine + UDP-N-acetyl-alpha-D-glucosamine <=> Undecaprenyl-diphospho-N-acetylmuramoyl-(N-acetylglucosamine)-L-alanyl-D-glutamyl-meso-2,6-diaminopimeloyl-D-alanyl-D-alanine + UDP (R05032, EC 2.4.1.227). Catalysed by UDP-N-acetylglucosamine--N-acetylmuramyl-(pentapeptide) pyrophosphoryl-undecaprenol N-acetylglucosamine transferase: murG (POR16_04850).
* UDP-glucose <=> D-Glucose 1-phosphate. UDP-glucose + H2O <=> UMP + D-Glucose 1-phosphate (R00287, EC 3.6.1.9). Catalysed by nucleoside triphosphate diphosphatase: mazG.
* Sucrose <=> D-Glucose + D-Fructose. Sucrose + H2O <=> D-Fructose + D-Glucose (R00801, EC 3.2.1.26). Catalysed by beta-fructofuranosidase: POR16_00280.
* D-Glucose <=> Sucrose. D-Glucose + Levan <=> Sucrose + Levan (R05140, EC 2.4.1.10). Catalysed by levansucrase: POR16_09640, POR16_11105.
* Cellobiose <=> D-Glucose. Cellobiose + H2O <=> 2 D-Glucose (R00306, EC 3.2.1.21). Catalysed by beta-glucosidase: bglX, POR16_13610, POR16_14100, POR16_15815.
* Cellodextrin <=> Cellobiose. Cellodextrin + (n-2) H2O <=> (n-2) D-Glucose + Cellobiose (R02887, EC 3.2.1.21). Catalysed by beta-glucosidase: bglX, POR16_13610, POR16_14100, POR16_15815.
* beta-D-Glucoside <=> D-Glucose. beta-D-Glucoside + H2O <=> D-Glucose + ROH (R03527, EC 3.2.1.21). Catalysed by beta-glucosidase: bglX, POR16_13610, POR16_14100, POR16_15815.
* D-Glucuronolactone <=> D-Glucarate. D-Glucuronolactone + NAD+ + 2 H2O <=> D-Glucarate + NADH + H+ (R02957, EC 1.2.1.3). Catalysed by aldehyde dehydrogenase (NAD+): POR16_07660, POR16_15555.
* D-Glucarate <=> 5-Dehydro-4-deoxy-D-glucarate. D-Glucarate <=> 5-Dehydro-4-deoxy-D-glucarate + H2O (R02752, EC 4.2.1.40). Catalysed by glucarate dehydratase: POR16_12600, gudD (POR16_13960).
* 5-Dehydro-4-deoxy-D-glucarate <=> 2,5-Dioxopentanoate. 5-Dehydro-4-deoxy-D-glucarate <=> 2,5-Dioxopentanoate + H2O + CO2 (R02279, EC 4.2.1.41). Catalysed by 5-dehydro-4-deoxyglucarate dehydratase: kdgD (POR16_04155).
* D-Glucarate <=> 2-Dehydro-3-deoxy-D-glucarate. D-Glucarate <=> 2-Dehydro-3-deoxy-D-glucarate + H2O (R08056, EC 4.2.1.40). Catalysed by glucarate dehydratase: POR16_12600, gudD.
* L-Arabinonate <=> 2-Dehydro-3-deoxy-L-arabinonate. L-Arabinonate <=> 2-Dehydro-3-deoxy-L-arabinonate + H2O (R02522, EC 4.2.1.25). Catalysed by L-arabonate dehydrase: POR16_16230.
* O-Succinyl-L-homoserine <=> L-Homocysteine. O-Succinyl-L-homoserine + Hydrogen sulfide <=> L-Homocysteine + Succinate (R01288, EC 2.5.1.-). Catalysed by O-succinylhomoserine sulfhydrylase: POR16_16425.
* Indole-3-acetaldehyde <=> Indole-3-acetate. Indole-3-acetaldehyde + NAD+ + H2O <=> Indole-3-acetate + NADH + H+ (R02678, EC 1.2.1.3). Catalysed by aldehyde dehydrogenase (NAD+): POR16_07660, POR16_15555.
* (Indol-3-yl)acetamide <=> Indole-3-acetate. (Indol-3-yl)acetamide + H2O <=> Indole-3-acetate + Ammonia (R03096, EC 3.5.1.4). Catalysed by amidase: POR16_03945, POR16_10655.
* 4-Hydroxybenzoyl-CoA <=> 4-Hydroxybenzoate. 4-Hydroxybenzoyl-CoA + H2O <=> 4-Hydroxybenzoate + CoA (R01301, EC 3.1.2.23). Catalysed by 4-hydroxybenzoyl-CoA thioesterase: ybgC (POR16_17160).
* 3-Hydroxyanthranilate <=> Cinnavalininate. 2 3-Hydroxyanthranilate + 4 Oxygen <=> Cinnavalininate + 2 Superoxide + 2 Hydrogen peroxide + 2 H+ (R02670, EC 1.11.1.21, 1.11.1.6). Catalysed by catalase: katE (POR16_01065), POR16_15310; catalase-peroxidase: katG.
* Nicotinate D-ribonucleotide <=> Nicotinate. Nicotinate D-ribonucleotide + Diphosphate + ADP + Orthophosphate <=> Nicotinate + 5-Phospho-alpha-D-ribose 1-diphosphate + ATP + H2O + H+ (R01724, EC 6.3.4.21). Catalysed by nicotinate phosphoribosyltransferase: pncB (POR16_02695).
* Nicotinate <=> Nicotinamide. Nicotinamide + H2O <=> Nicotinate + Ammonia (R01268, EC 3.5.1.19). Catalysed by nicotinamidase/pyrazinamidase: pncA (POR16_13985).
* Nicotinate D-ribonucleotide <=> Deamino-NAD+. Deamino-NAD+ + H2O <=> AMP + Nicotinate D-ribonucleotide (R03004, EC 3.6.1.22, 3.6.1.9). Catalysed by NAD+ diphosphatase: nudC (POR16_11660); nucleoside triphosphate diphosphatase: mazG.
* Nicotinate D-ribonucleotide <=> Nicotinate D-ribonucleoside. Nicotinate D-ribonucleotide + H2O <=> Nicotinate D-ribonucleoside + Orthophosphate (R03346, EC 3.1.3.5). Catalysed by 5'-nucleotidase: POR16_09495; 5'/3'-nucleotidase: surE.
* NAD+ <=> NADP+. ATP + NAD+ <=> ADP + NADP+ (R00104, EC 2.7.1.23). Catalysed by NAD+ kinase: POR16_16345.
* NAD+ <=> NADP+. NADPH + NAD+ <=> NADP+ + NADH (R00112, EC 1.6.1.1). Catalysed by NAD(P) transhydrogenase: POR16_08610.
* NAD+ <=> Nicotinamide. NAD+ + Histone N6-acetyl-L-lysine + H2O <=> Nicotinamide + Histone-L-lysine + O-Acetyl-ADP-ribose + H+ (R10633, EC 2.3.1.286). Catalysed by NAD-dependent protein deacetylase/lipoamidase: POR16_03715, POR16_06850, POR16_25275.
* NAD+ <=> Nicotinamide. NAD+ + Protein N6-acetyl-L-lysine + H2O <=> Nicotinamide + Protein lysine + O-Acetyl-ADP-ribose + H+ (R10634, EC 2.3.1.286). Catalysed by NAD-dependent protein deacetylase/lipoamidase: POR16_03715, POR16_06850, POR16_25275.
* dGDP <=> dGTP. dGTP + Pyruvate <=> dGDP + Phosphoenolpyruvate (R01858, EC 2.7.1.40). Catalysed by pyruvate kinase: pyk.
* dGDP <=> dGMP. ATP + dGMP <=> ADP + dGDP (R02090, EC 2.7.4.8). Catalysed by guanylate kinase: POR16_00195.
* dCDP <=> dCMP. ATP + dCMP <=> ADP + dCDP (R01665, EC 2.7.4.25). Catalysed by CMP/dCMP kinase: POR16_07070.
* GDP-mannose <=> GDP-D-mannuronate. GDP-mannose + H2O + 2 NAD+ <=> GDP-D-mannuronate + 2 NADH + 2 H+ (R00880, EC 1.1.1.132). Catalysed by GDP-mannose 6-dehydrogenase: POR16_18925.
* GDP-D-mannuronate <=> (beta-D-Mannuronate)n. GDP-D-mannuronate + (beta-D-Mannuronate)n <=> (beta-D-Mannuronate)n + GDP (R08692, EC 2.4.1.33). Catalysed by mannuronan synthase: POR16_18930; mannuronan synthase: POR16_18935.
* (beta-D-Mannuronate)n <=> (Alginate)n (R08693, EC 5.1.3.37). Catalysed by mannuronan 5-epimerase: POR16_18950.
* (Alginate)n <=> Oligouronide with 4-deoxy-alpha-L-erythro-hex-4-enopyranuronosyl group (R03706, EC 4.2.2.3). Catalysed by poly(beta-D-mannuronate) lyase: POR16_18960.
* L-Alanine <=> D-Alanine (R00401, EC 5.1.1.1). Catalysed by alanine racemase: alr (POR16_00055).
* 4-Guanidinobutanamide <=> 4-Guanidinobutanoate. 4-Guanidinobutanamide + H2O <=> 4-Guanidinobutanoate + Ammonia (R03180, EC 3.5.1.4). Catalysed by amidase: POR16_03945, POR16_10655.
* 4-Guanidinobutanoate <=> 4-Aminobutanoate. L-Arginine + 4-Aminobutanoate <=> L-Ornithine + 4-Guanidinobutanoate (R01989, EC 2.1.4.1). Catalysed by glycine amidinotransferase: POR16_07780.
* 4-Guanidinobutanal <=> 4-Guanidinobutanoate. 4-Guanidinobutanal + NAD+ + H2O <=> 4-Guanidinobutanoate + NADH + H+ (R03177, EC 1.2.1.54). Catalysed by 4-guanidinobutyraldehyde dehydrogenase / NAD-dependent aldehyde dehydrogenase: POR16_00110.
* Indole <=> L-Tryptophan. L-Serine + Indole <=> L-Tryptophan + H2O (R00674, EC 4.2.1.20). Catalysed by tryptophan synthase alpha chain: POR16_25565; tryptophan synthase beta chain: trpB.
* 3-Dehydroshikimate <=> Shikimate. Shikimate + NAD+ <=> 3-Dehydroshikimate + NADH + H+ (R06847, EC 1.1.1.24). Catalysed by quinate/shikimate dehydrogenase (NAD+): POR16_10150.
* Pyridoxal phosphate <=> Pyridoxamine phosphate. Pyridoxamine phosphate + H2O + Oxygen <=> Pyridoxal phosphate + Ammonia + Hydrogen peroxide (R00277, EC 1.4.3.5). Catalysed by pyridoxamine 5'-phosphate oxidase: pdxH.
* Pyridoxamine phosphate <=> Pyridoxamine. ATP + Pyridoxamine <=> ADP + Pyridoxamine phosphate (R02493, EC 2.7.1.35). Catalysed by pyridoxine kinase: pdxY.
* D-Gluconic acid <=> D-Glucono-1,5-lactone. D-Glucono-1,5-lactone + H2O <=> D-Gluconic acid (R01519, EC 3.1.1.17). Catalysed by gluconolactonase: POR16_18460.
* D-Glucono-1,5-lactone <=> beta-D-Glucose. beta-D-Glucose + NAD+ <=> D-Glucono-1,5-lactone + NADH + H+ (R01520, EC 1.1.1.47). Catalysed by glucose 1-dehydrogenase: POR16_10780.
* D-Glucono-1,5-lactone <=> beta-D-Glucose. beta-D-Glucose + NADP+ <=> D-Glucono-1,5-lactone + NADPH + H+ (R01521, EC 1.1.1.47). Catalysed by glucose 1-dehydrogenase: POR16_10780.
* D-Glucono-1,5-lactone <=> D-Glucose. D-Glucose + Ubiquinone <=> D-Glucono-1,5-lactone + Ubiquinol (R06620, EC 1.1.5.2). Catalysed by quinoprotein glucose dehydrogenase: POR16_05680, POR16_12135.
* D-Gluconic acid <=> 6-Phospho-D-gluconate. ATP + D-Gluconic acid <=> ADP + 6-Phospho-D-gluconate (R01737, EC 2.7.1.12). Catalysed by gluconokinase: POR16_15235.
* O-Phospho-L-serine <=> L-Cysteine. O-Phospho-L-serine + Hydrogen sulfide <=> L-Cysteine + Orthophosphate (R07274, EC 2.5.1.47). Catalysed by cysteine synthase: cysK.
* Tryptamine <=> Indole-3-acetaldehyde. Tryptamine + H2O + Oxygen <=> Indole-3-acetaldehyde + Ammonia + Hydrogen peroxide (R02173, EC 1.4.3.4). Catalysed by monoamine oxidase: POR16_01960.
* Thymine <=> Thymidine. Thymidine + Orthophosphate <=> Thymine + 2-Deoxy-D-ribose 1-phosphate (R01570, EC 2.4.2.2). Catalysed by purine/pyrimidine-nucleoside phosphorylase: POR16_08305.
* dTTP <=> dTMP. dTTP + H2O <=> dTMP + Diphosphate (R11323, EC 3.6.1.9, 3.6.1.-). Catalysed by nucleoside triphosphate diphosphatase: mazG; nucleoside triphosphate pyrophosphatase: POR16_04560.
* dTMP <=> Thymine. dTMP + H2O <=> Thymine + 2-Deoxy-D-ribose 1-phosphate (R12956, EC 3.2.2.10). Catalysed by pyrimidine/purine-5'-nucleotide nucleosidase: POR16_07805.
* Thymidine <=> dTMP. dTMP + H2O <=> Thymidine + Orthophosphate (R01569, EC 3.1.3.5). Catalysed by 5'-nucleotidase: POR16_09495; 5'/3'-nucleotidase: surE.
* 7,8-Diaminononanoate <=> 8-Amino-7-(carboxyamino)nonanoate. 7,8-Diaminononanoate + CO2 <=> 8-Amino-7-(carboxyamino)nonanoate (R12933, EC 6.3.3.3). Catalysed by dethiobiotin synthetase: bioD.
* 3-Hydroxypimeloyl-CoA <=> 3-Oxopimeloyl-CoA. 3-Hydroxypimeloyl-CoA + NAD+ <=> 3-Oxopimeloyl-CoA + NADH + H+ (R05305, EC 1.1.1.35). Catalysed by 3-hydroxyacyl-CoA dehydrogenase / enoyl-CoA hydratase / 3-hydroxybutyryl-CoA epimerase / enoyl-CoA isomerase: fadB.
* 3-Oxopimeloyl-CoA <=> Glutaryl-CoA. 3-Oxopimeloyl-CoA + CoA <=> Glutaryl-CoA + Acetyl-CoA (R05586, EC 2.3.1.16). Catalysed by acetyl-CoA acyltransferase: fadA.
* Biotin <=> Biotinyl-5'-AMP. ATP + Biotin <=> Diphosphate + Biotinyl-5'-AMP (R01074, EC 6.3.4.15). Catalysed by BirA family transcriptional regulator, biotin operon repressor / biotin---[acetyl-CoA-carboxylase] ligase: POR16_22145.
* Biotinyl-5'-AMP <=> Holo-[carboxylase]. Biotinyl-5'-AMP + Apo-[carboxylase] <=> AMP + Holo-[carboxylase] (R05145, EC 6.3.4.15). Catalysed by BirA family transcriptional regulator, biotin operon repressor / biotin---[acetyl-CoA-carboxylase] ligase: POR16_22145.
* (S)-Allantoin <=> (R)(-)-Allantoin (R03925, EC 5.1.99.3). Catalysed by allantoin racemase: POR16_07635.
* (S)-Ureidoglycolate <=> Urea. (S)-Ureidoglycolate <=> Glyoxylate + Urea (R00776, EC 4.3.2.3). Catalysed by ureidoglycolate lyase: POR16_15670.
* Urea <=> Urea-1-carboxylate. ATP + Urea + HCO3- <=> ADP + Orthophosphate + Urea-1-carboxylate (R00774, EC 6.3.4.6). Catalysed by urea/guanidine carboxylase: uca (POR16_05440).
* Urea-1-carboxylate <=> CO2. Urea-1-carboxylate + H2O <=> 2 CO2 + 2 Ammonia (R00005, EC 3.5.1.54). Catalysed by allophanate hydrolase: atzF (POR16_05435), atzF (POR16_18395).
* Urea <=> HCO3-. Urea + 2 H2O <=> HCO3- + 2 Ammonia (R13420, EC 3.5.1.5). Catalysed by urease subunit alpha: ureC (POR16_02830); urease subunit beta: POR16_02835; urease subunit gamma: ureA (POR16_02850).
* HCO3- <=> CO2. HCO3- + H+ <=> CO2 + H2O (R10092, EC 4.2.1.1). Catalysed by carbonic anhydrase: POR16_01105, POR16_19850.
* alpha-Maltose 1-phosphate <=> Amylose. alpha-Maltose 1-phosphate + Amylose(n) <=> Orthophosphate + Amylose(n+2) (R09994, EC 2.4.99.16). Catalysed by starch synthase (maltosyl-transferring): POR16_11840.
* Starch <=> Dextrin. Starch <=> Dextrin + Maltose (R02112, EC 3.2.1.1). Catalysed by maltose alpha-D-glucosyltransferase / alpha-amylase: treS (POR16_11845).
* Maltodextrin <=> Maltose. Maltodextrin + H2O <=> Maltose (R11262, EC 3.2.1.1). Catalysed by maltose alpha-D-glucosyltransferase / alpha-amylase: treS.
* Maltose <=> alpha,alpha-Trehalose (R01557, EC 5.4.99.16). Catalysed by maltose alpha-D-glucosyltransferase / alpha-amylase: treS.
* Maltose <=> D-Glucose. Amylose + n D-Glucose <=> n Maltose (R05196, EC 2.4.1.25). Catalysed by 4-alpha-glucanotransferase: malQ.
* S-Adenosyl-L-homocysteine <=> S-Inosyl-L-homocysteine. S-Adenosyl-L-homocysteine + H2O <=> S-Inosyl-L-homocysteine + Ammonia (R00193, EC 3.5.4.28). Catalysed by 5-methylthioadenosine/S-adenosylhomocysteine deaminase: POR16_07040.
* Tetrahydrobiopterin <=> 4a-Hydroxytetrahydrobiopterin. L-Phenylalanine + Tetrahydrobiopterin + Oxygen <=> L-Tyrosine + 4a-Hydroxytetrahydrobiopterin (R07211, EC 1.14.16.1). Catalysed by phenylalanine-4-hydroxylase: POR16_07380.
* 4a-Hydroxytetrahydrobiopterin <=> Dihydrobiopterin. 4a-Hydroxytetrahydrobiopterin <=> Dihydrobiopterin + H2O (R04734, EC 4.2.1.96). Catalysed by 4a-hydroxytetrahydrobiopterin dehydratase: POR16_07375.
* Tetrahydrobiopterin <=> 7,8-Dihydrobiopterin. Tetrahydrobiopterin + NADP+ <=> 7,8-Dihydrobiopterin + NADPH + H+ (R11765, EC 1.5.1.3). Catalysed by dihydrofolate reductase: POR16_23320.
* O-Acetyl-L-serine <=> S-Sulfo-L-cysteine. O-Acetyl-L-serine + Thiosulfate <=> S-Sulfo-L-cysteine + Acetate (R03132, EC 2.5.1.144). Catalysed by S-sulfo-L-cysteine synthase (O-acetyl-L-serine-dependent): cysM (POR16_06785).
* Naringenin <=> Naringenin 7-O-beta-D-glucoside. Naringenin 7-O-beta-D-glucoside + H2O <=> Naringenin + beta-D-Glucose (R13081, EC 3.2.1.21). Catalysed by beta-glucosidase: bglX, POR16_13610, POR16_14100, POR16_15815.
* Tyramine <=> 4-Hydroxyphenylacetaldehyde. Tyramine + H2O + Oxygen <=> 4-Hydroxyphenylacetaldehyde + Ammonia + Hydrogen peroxide (R02382, EC 1.4.3.4). Catalysed by monoamine oxidase: POR16_01960.
* (S)-4-Hydroxymandelonitrile <=> Dhurrin. Dhurrin + H2O <=> (S)-4-Hydroxymandelonitrile + beta-D-Glucose (R10035, EC 3.2.1.21). Catalysed by beta-glucosidase: bglX, POR16_13610, POR16_14100, POR16_15815.
* Reduced FMN <=> FMN. Reduced FMN + NADP+ <=> FMN + NADPH + H+ (R05706, EC 1.5.1.38). Catalysed by FMN reductase: ssuE.
* Reduced FMN <=> Dimethylbenzimidazole. Reduced FMN + Oxygen <=> Dimethylbenzimidazole + D-Erythrose 4-phosphate + H2O (R09083, EC 1.13.11.79). Catalysed by 5,6-dimethylbenzimidazole synthase: bluB (POR16_06885).
* Reduced FMN <=> Prenylated FMNH2. Dimethylallyl phosphate + Reduced FMN <=> Prenylated FMNH2 + Orthophosphate (R11225, EC 2.5.1.129). Catalysed by flavin prenyltransferase: POR16_21520.
* Formaldehyde <=> Formate. Formaldehyde + NAD+ + H2O <=> Formate + NADH + H+ (R00604, EC 1.2.1.46). Catalysed by glutathione-independent formaldehyde dehydrogenase: POR16_11445, fdhA (POR16_23235).
* S-(Hydroxymethyl)glutathione <=> S-Formylglutathione. S-(Hydroxymethyl)glutathione + NAD+ <=> S-Formylglutathione + NADH + H+ (R06983, EC 1.1.1.284). Catalysed by S-(hydroxymethyl)glutathione dehydrogenase / alcohol dehydrogenase: POR16_17395.
* S-Formylglutathione <=> Formate. S-Formylglutathione + H2O <=> Formate + Glutathione (R00527, EC 3.1.2.12). Catalysed by S-formylglutathione hydrolase: fghA (POR16_17390).
* D-Galacturonate <=> D-Galactaro-1,5-lactone. D-Galacturonate + NAD+ <=> D-Galactaro-1,5-lactone + NADH + H+ (R10841, EC 1.1.1.203). Catalysed by uronate dehydrogenase: POR16_19670.
* Molybdoenzyme molybdenum cofactor <=> Guanylyl molybdenum cofactor. Molybdoenzyme molybdenum cofactor + GTP <=> Guanylyl molybdenum cofactor + Diphosphate (R11581, EC 2.7.7.77). Catalysed by molybdenum cofactor guanylyltransferase: mobA (POR16_10165).
* Molybdoenzyme molybdenum cofactor <=> Cytidylyl molybdenum cofactor. Molybdoenzyme molybdenum cofactor + CTP <=> Cytidylyl molybdenum cofactor + Diphosphate (R11582, EC 2.7.7.76). Catalysed by molybdenum cofactor cytidylyltransferase: POR16_11405.
* Dopamine <=> 3,4-Dihydroxyphenylacetaldehyde. Dopamine + H2O + Oxygen <=> 3,4-Dihydroxyphenylacetaldehyde + Ammonia + Hydrogen peroxide (R04300, EC 1.4.3.4). Catalysed by monoamine oxidase: POR16_01960.
* 3-Methoxytyramine <=> 3-Methoxy-4-hydroxyphenylacetaldehyde. 3-Methoxytyramine + H2O + Oxygen <=> 3-Methoxy-4-hydroxyphenylacetaldehyde + Hydrogen peroxide + Ammonia (R04890, EC 1.4.3.4). Catalysed by monoamine oxidase: POR16_01960.
* 5-Oxoproline <=> L-Glutamate. ATP + 5-Oxoproline + 2 H2O <=> ADP + Orthophosphate + L-Glutamate (R00251, EC 3.5.2.9). Catalysed by 5-oxoprolinase (ATP-hydrolysing) subunit A: pxpA (POR16_02175), pxpA (POR16_12630).
* Propanoate <=> Propanoyl-CoA. ATP + Propanoate + CoA <=> AMP + Diphosphate + Propanoyl-CoA (R00925, EC 6.2.1.1). Catalysed by acetyl-CoA synthetase: acs.
* myo-Inositol 4-phosphate <=> myo-Inositol. myo-Inositol 4-phosphate + H2O <=> myo-Inositol + Orthophosphate (R01186, EC 3.1.3.25). Catalysed by myo-inositol-1(or 4)-monophosphatase: POR16_18075, POR16_21875.
* Glycerone <=> Glycerone phosphate. Phosphoenolpyruvate + Glycerone <=> Pyruvate + Glycerone phosphate (R01012, EC 2.7.1.121). Catalysed by phosphoenolpyruvate---glycerone phosphotransferase subunit DhaK: POR16_12090; phosphoenolpyruvate---glycerone phosphotransferase subunit DhaL: dhaL (POR16_12085).
* Agmatine <=> N-Carbamoylputrescine. Agmatine + H2O <=> N-Carbamoylputrescine + Ammonia (R01416, EC 3.5.3.12). Catalysed by agmatine deiminase: aguA (POR16_24245).
* N-Carbamoylputrescine <=> Putrescine. N-Carbamoylputrescine + H2O <=> Putrescine + CO2 + Ammonia (R01152, EC 3.5.1.53). Catalysed by N-carbamoylputrescine amidase: aguB (POR16_24250).
* 4-Aminobutyraldehyde <=> 4-Aminobutanoate. 4-Aminobutyraldehyde + NADP+ + H2O <=> 4-Aminobutanoate + NADPH + H+ (R01986, EC 1.2.1.3). Catalysed by aldehyde dehydrogenase (NAD+): POR16_07660, POR16_15555.
* 4-Aminobutyraldehyde <=> 4-Aminobutanoate. 4-Aminobutyraldehyde + NAD+ + H2O <=> 4-Aminobutanoate + NADH + H+ (R02549, EC 1.2.1.3, 1.2.1.-). Catalysed by aldehyde dehydrogenase (NAD+): POR16_07660, POR16_15555; 4-guanidinobutyraldehyde dehydrogenase / NAD-dependent aldehyde dehydrogenase: POR16_00110.
* Putrescine <=> 4-Aminobutyraldehyde. Putrescine + Pyruvate <=> 4-Aminobutyraldehyde + L-Alanine (R08714, EC 2.6.1.113). Catalysed by putrescine---pyruvate transaminase: POR16_23935.
* L-Noradrenaline <=> 3,4-Dihydroxymandelaldehyde. L-Noradrenaline + H2O + Oxygen <=> 3,4-Dihydroxymandelaldehyde + Ammonia + Hydrogen peroxide (R02532, EC 1.4.3.4). Catalysed by monoamine oxidase: POR16_01960.
* 3,4-Dihydroxymandelaldehyde <=> L-Adrenaline. L-Adrenaline + H2O + Oxygen <=> 3,4-Dihydroxymandelaldehyde + Methylamine + Hydrogen peroxide (R02919, EC 1.4.3.4). Catalysed by monoamine oxidase: POR16_01960.
* L-Metanephrine <=> 3-Methoxy-4-hydroxyphenylglycolaldehyde. L-Metanephrine + H2O + Oxygen <=> 3-Methoxy-4-hydroxyphenylglycolaldehyde + Hydrogen peroxide + Methylamine (R04894, EC 1.4.3.4). Catalysed by monoamine oxidase: POR16_01960.
* 3,4-Dihydroxymandelaldehyde <=> 3,4-Dihydroxyphenylethyleneglycol. 3,4-Dihydroxyphenylethyleneglycol + NAD+ <=> 3,4-Dihydroxymandelaldehyde + NADH + H+ (R04880, EC 1.1.1.1). Catalysed by S-(hydroxymethyl)glutathione dehydrogenase / alcohol dehydrogenase: POR16_17395; alcohol dehydrogenase: yiaY (POR16_05400).
* L-Normetanephrine <=> 3-Methoxy-4-hydroxyphenylglycolaldehyde. L-Normetanephrine + H2O + Oxygen <=> 3-Methoxy-4-hydroxyphenylglycolaldehyde + Ammonia + Hydrogen peroxide (R04893, EC 1.4.3.4). Catalysed by monoamine oxidase: POR16_01960.
* Creatinine <=> N-Methylhydantoin. Creatinine + H2O <=> N-Methylhydantoin + Ammonia (R02922, EC 3.5.4.21). Catalysed by cytosine/creatinine deaminase: POR16_06420.
* L-Glutamate 5-semialdehyde <=> L-Glutamate. L-Glutamate 5-semialdehyde + NAD+ + H2O <=> L-Glutamate + NADH + H+ (R00245, EC 1.2.1.88). Catalysed by RHH-type transcriptional regulator, proline utilization regulon repressor / proline dehydrogenase / delta 1-pyrroline-5-carboxylate dehydrogenase: putA.
* 3'-Phosphoadenylyl sulfate <=> Adenylyl sulfate. 3'-Phosphoadenylyl sulfate + H2O <=> Adenylyl sulfate + Orthophosphate (R00508, EC 3.1.3.7). Catalysed by 3'(2'), 5'-bisphosphate nucleotidase: cysQ (POR16_24285).
* Galactitol <=> D-Tagatose. Galactitol + NAD+ <=> D-Tagatose + NADH + H+ (R02928, EC 1.1.1.16). Catalysed by galactitol 2-dehydrogenase / sorbitol dehydrogenase: POR16_23670.
* D-Galactose <=> D-Galactono-1,4-lactone. D-Galactose + NAD+ <=> D-Galactono-1,4-lactone + NADH + H+ (R01094, EC 1.1.1.48). Catalysed by D-galactose 1-dehydrogenase: POR16_03360.
* D-Galactose <=> D-Galactono-1,4-lactone. D-Galactose + NADP+ <=> D-Galactono-1,4-lactone + NADPH + H+ (R01097, EC 1.1.1.48). Catalysed by D-galactose 1-dehydrogenase: POR16_03360.
* Raffinose <=> Melibiose. Raffinose + H2O <=> Melibiose + D-Fructose (R02410, EC 3.2.1.26). Catalysed by beta-fructofuranosidase: POR16_00280.
* Stachyose <=> D-Gal alpha 1->6D-Gal alpha 1->6D-Glucose. Stachyose + H2O <=> D-Gal alpha 1->6D-Gal alpha 1->6D-Glucose + D-Fructose (R03635, EC 3.2.1.26). Catalysed by beta-fructofuranosidase: POR16_00280.
* sn-Glycerol 3-phosphate <=> Glycerone phosphate. sn-Glycerol 3-phosphate + NAD+ <=> Glycerone phosphate + NADH + H+ (R00842, EC 1.1.1.94). Catalysed by glycerol-3-phosphate dehydrogenase (NAD(P)+): POR16_09230.
* sn-Glycerol 3-phosphate <=> Glycerone phosphate. sn-Glycerol 3-phosphate + NADP+ <=> Glycerone phosphate + NADPH + H+ (R00844, EC 1.1.1.94). Catalysed by glycerol-3-phosphate dehydrogenase (NAD(P)+): POR16_09230.
* sn-Glycerol 3-phosphate <=> Glycerol. ATP + Glycerol <=> ADP + sn-Glycerol 3-phosphate (R00847, EC 2.7.1.30). Catalysed by glycerol kinase: glpK (POR16_05805).
* sn-Glycerol 3-phosphate <=> Glycerone phosphate. sn-Glycerol 3-phosphate + FAD <=> Glycerone phosphate + FADH2 (R00848, EC 1.1.5.3). Catalysed by glycerol-3-phosphate dehydrogenase: POR16_05795.
* sn-Glycerol 3-phosphate <=> 1-Acyl-sn-glycerol 3-phosphate. Acyl phosphate + sn-Glycerol 3-phosphate <=> 1-Acyl-sn-glycerol 3-phosphate + Orthophosphate (R12241, EC 2.3.1.275). Catalysed by acyl phosphate:glycerol-3-phosphate acyltransferase: plsY (POR16_22795).
* 1,2-Diacyl-sn-glycerol <=> Phosphatidate. ATP + 1,2-Diacyl-sn-glycerol <=> ADP + Phosphatidate (R02240, EC 2.7.1.107). Catalysed by diacylglycerol kinase (ATP): POR16_17300.
* 3-(Methylthio)propanoate <=> 1,2-Dihydroxy-5-(methylthio)pent-1-en-3-one. 1,2-Dihydroxy-5-(methylthio)pent-1-en-3-one + Oxygen <=> 3-(Methylthio)propanoate + Formate + CO (R07363, EC 1.13.11.53). Catalysed by 1,2-dihydroxy-3-keto-5-methylthiopentene dioxygenase: POR16_08420.
* 1-Aminocyclopropane-1-carboxylate <=> 2-Oxobutanoate. 1-Aminocyclopropane-1-carboxylate + H2O <=> 2-Oxobutanoate + Ammonia (R00997, EC 3.5.99.7). Catalysed by 1-aminocyclopropane-1-carboxylate deaminase: POR16_15695.
* Ethanolamine <=> Acetaldehyde. Ethanolamine <=> Acetaldehyde + Ammonia (R00749, EC 4.3.1.7). Catalysed by ethanolamine ammonia-lyase large subunit: eutB (POR16_21535); ethanolamine ammonia-lyase small subunit: eutC (POR16_21540).
